Terpenoid backbone biosynthesis in Homo sapiens
Subsystem of ecModel (SysBioChalmers/EnzymeConstrained_humanModels), a genome-scale metabolic model of Homo sapiens. It holds 17 reactions and 12 genes.

1. (arm)
   farnesyl-PP + 7 isopentenyl-pPP → pmet_HMR_6901  (cytosol)
   Genes: PDSS1 or PDSS2

2. (No1)
   pmet_HMR_6901 [cytosol] + 2.4155e-05 prot_Q5T2R2 [extracellular] → all-trans-decaprenyl-diphosphate [cytosol] + 7 PPi [cytosol]
   Genes: PDSS1

3. (No2)
   pmet_HMR_6901 [cytosol] + 2.4155e-05 prot_Q86YH6 [extracellular] → all-trans-decaprenyl-diphosphate [cytosol] + 7 PPi [cytosol]
   Genes: PDSS2

4. (No1)
   4-hydroxybenzoate [mitochondria] + all-trans-decaprenyl-diphosphate [mitochondria] + 0.036619 prot_Q96H96 [extracellular] → 3-decaprenyl-4-hydroxybenzoate [mitochondria] + PPi [mitochondria]
   Genes: COQ2

5. (No1)
   3-decaprenyl-4-hydroxybenzoate [mitochondria] + H+ [mitochondria] + NADPH [mitochondria] + O2 [mitochondria] + 1.177e-05 prot_Q9Y2Z9 [extracellular] → 3,4-dihydroxy-5-all-trans-decaprenylbenzoate [mitochondria] + H2O [mitochondria] + NADP+ [mitochondria]
   Genes: COQ6

6. (No1)
   3,4-dihydroxy-5-all-trans-decaprenylbenzoate [mitochondria] + SAM [mitochondria] + 3.1566e-06 prot_Q9NZJ6 [extracellular] → 3-methoxy-4-hydroxy-5-all-trans-decaprenylbenzoate [mitochondria] + H+ [mitochondria] + SAH [mitochondria]
   Genes: COQ3

7. HMR_6906, EC 4.1.1.-
   3-methoxy-4-hydroxy-5-all-trans-decaprenylbenzoate + H+ → 2-methoxy-6-(all-trans-decaprenyl)phenol + CO2  (mitochondria)

8. (No1)
   2-methoxy-6-(all-trans-decaprenyl)phenol [mitochondria] + 3 H+ [mitochondria] + NADPH [mitochondria] + O2 [mitochondria] + 1.177e-05 prot_Q9Y2Z9 [extracellular] → 2-methoxy-6-all trans-decaprenyl-2-methoxy-1,4-benzoquinol [mitochondria] + H2O [mitochondria] + NADP+ [mitochondria]
   Genes: COQ6

9. (No1)
   2-methoxy-6-all trans-decaprenyl-2-methoxy-1,4-benzoquinol [mitochondria] + SAM [mitochondria] + 3.1566e-06 prot_Q5HYK3 [extracellular] → 6-methoxy-3-methyl-2-all-trans-decaprenyl-1,4-benzoquinol [mitochondria] + H+ [mitochondria] + SAH [mitochondria]
   Genes: COQ5

10. (No1)
   6-methoxy-3-methyl-2-all-trans-decaprenyl-1,4-benzoquinol [mitochondria] + H+ [mitochondria] + NADPH [mitochondria] + O2 [mitochondria] + 1.177e-05 prot_Q99807 [extracellular] → 3-demethylubiquinol-10 [mitochondria] + H2O [mitochondria] + NADP+ [mitochondria]
   Genes: COQ7

11. (No1)
   3-demethylubiquinol-10 [mitochondria] + SAM [mitochondria] + 3.1566e-06 prot_Q9NZJ6 [extracellular] → 2 H+ [mitochondria] + SAH [mitochondria] + ubiquinol [mitochondria]
   Genes: COQ3

12. HMR_7165
   cysteine → L-cysteine + H2O  (cytosol)

13. (No1)
   L-cysteine [cytosol] + farnesyl-PP [cytosol] + 0.00042088 prot_P49354 [extracellular] + 0.00042088 prot_P49356 [extracellular] → PPi [cytosol] + S-farnesyl-protein [cytosol]
   Genes: FNTA and FNTB

14. (No1)
   H2O [cytosol] + S-farnesyl-protein [cytosol] + 1.7841e-06 prot_O75844 [extracellular] → S-farnesyl-L-cysteine [cytosol]
   Genes: ZMPSTE24

15. (No1)
   S-farnesyl-L-cysteine [cytosol] + SAM [cytosol] + 0.00022222 prot_O60725 [extracellular] → S-farnesyl-L-cysteine-methyl ester [cytosol] + H+ [cytosol] + SAH [cytosol]
   Genes: ICMT

16. HMR_7169
   S-farnesyl-L-cysteine-methyl ester + H2O → farnesylcysteine  (cytosol)

17. (No1)
   farnesylcysteine [cytosol] + H2O [cytosol] + O2 [cytosol] + 2.0886 prot_Q9UHG3 [extracellular] → 2-trans,6-trans-farnesal [cytosol] + cysteine [cytosol] + H2O2 [cytosol]
   Genes: PCYOX1

Genes: PDSS1, PDSS2, COQ2, COQ6, COQ3, COQ5, COQ7, FNTA, FNTB, ZMPSTE24, ICMT, PCYOX1